One subsystem of 1226753.6 (emmamglass/ProbioticsAndWomensHealth), a genome-scale metabolic model of Mycolicibacterium mucogenicum DSM 44124: 8 reactions and 12 genes.
The model file names no subsystems; reactions are grouped by the subsystem or pathway that their identifiers have in BiGG, VMH, KEGG or MetaCyc, so a group may be only a fragment of its pathway.
The model names genes by KEGG entries, such as dpg:DESPIGER_0862. These are probably homologs, not this organism's own genes.

reaction | equation | compartment | EC | gene rule | PMID
5-fluoromuconolactone lactonohydrolase | 5-Fluoromuconolactone + H2O <-> F- + 2 H+ + Maleylacetate | cytosol | 3.1.1.45 | dpg:DESPIGER_0862 or tra:Trad_0582 or arh:AHiyo8_61620 or myn:MyAD_11465 or kal:KALB_5842 or mll:B1R94_13505 or pmad:BAY61_28615 or afo:Afer_1783 | -
4-fluoromuconolactone lactonohydrolase | 4-Fluoromuconolactone + H2O <-> 2 H+ + F- + Maleylacetate | cytosol | 3.1.1.45 | dpg:DESPIGER_0862 or tra:Trad_0582 or arh:AHiyo8_61620 or myn:MyAD_11465 or kal:KALB_5842 or mll:B1R94_13505 or pmad:BAY61_28615 or afo:Afer_1783 | -
3,5-dibromo-4-hydroxybenzamide hydro-lyase (nitrile-forming) | Bromoxynil + H2O <-> 3,5-Dibromo-4-hydroxybenzamide | cytosol | 4.2.1.84 | myn:MyAD_04355 or shy:SHJG_0832 | -
4-fluorobenzoate,NADH:oxygen oxidoreductase (1,2-hydroxylating) | 4-Fluorobenzoate + NADH + O2 + H+ <-> 4-Fluorocyclohexadiene-cis,cis-1,2-diol-1-carboxylate + NAD | cytosol | 1.14.12.10 | nsr:NS506_04045 or bbx:BBS798_3915 | -
2-fluorobenzoate,NADH:oxygen oxidoreductase (1,2-hydroxylating) | 2-Fluorobenzoate + NADH + O2 + H+ <-> 2-Fluorocyclohexadiene-cis,cis-1,2-diol-1-carboxylate + NAD | cytosol | 1.14.12.10 | nsr:NS506_04045 or bbx:BBS798_3915 | -
3-fluorobenzoate,NADH:oxygen oxidoreductase (1,2-hydroxylating) | 3-Fluorobenzoate + NADH + O2 + H+ <-> 3-Fluorocyclohexadiene-cis,cis-1,2-diol-1-carboxylate + NAD | cytosol | 1.14.12.10 | nsr:NS506_04045 or bbx:BBS798_3915 | -
2-fluorobenzoate,NADH:oxygen oxidoreductase (1,2-hydroxylating) | NADH + O2 + H+ + 2-Fluorobenzoate <-> 6-Fluorocyclohexadiene-cis,cis-1,2-diol-1-carboxylate + NAD | cytosol | 1.14.12.10 | nsr:NS506_04045 or bbx:BBS798_3915 | -
3-fluorobenzoate,NADH:oxygen oxidoreductase (1,2-hydroxylating) | NADH + O2 + H+ + 3-Fluorobenzoate <-> 5-Fluorocyclohexadiene-cis,cis-1,2-diol-1-carboxylate + NAD | cytosol | 1.14.12.10 | nsr:NS506_04045 or bbx:BBS798_3915 | -

Genes: dpg:DESPIGER_0862, tra:Trad_0582, arh:AHiyo8_61620, myn:MyAD_11465, kal:KALB_5842, mll:B1R94_13505, pmad:BAY61_28615, afo:Afer_1783, myn:MyAD_04355, shy:SHJG_0832, nsr:NS506_04045, bbx:BBS798_3915

Subsystem: Fluorobenzoate degradation